One subsystem of AGORA 1.03 Brachybacterium paraconglomeratum LC44, a genome-scale metabolic model of Brachybacterium paraconglomeratum LC44: 19 reactions and 14 genes.

1. Alpha-Amylase, Extracellular (Strch1 -> Strch2)
   8 Water + starch, structure 1 (1,6-{7[1,4-Glc], 4[1,4-Glc]}) → 8 D-glucose + starch, structure 2 (1,6-{2[1,4-Glc], [1,4-Glc]})  (extracellular space)

2. Oligo-1, 6-Glucosidase (Strch2 ->Strch3), Extracellular
   Water + starch, structure 2 (1,6-{2[1,4-Glc], [1,4-Glc]}) → D-glucose + Maltose  (extracellular space)

3. 1,4-beta-D-Glucan glucohydrolase, EC 3.2.1.21, 3.2.1.74
   cellobiose + Water → 2 D-glucose  (cytosol)
   Genes: g.23654.CDS.2042

4. beta-glucosidase (methyl-alpha-D-glucoside)
   Water + alpha-Methyl-D-glucoside ⇌ D-glucose + methanol  (cytosol)
   Genes: g.23654.CDS.2042

5. beta-glucosidase
   Water + beta-Methylglucoside ⇌ D-glucose + methanol  (cytosol)
   Genes: g.23654.CDS.2042

6. Maltose phosphorylase
   Maltose + hydrogenphosphate ⇌ beta D-Glucose 1-phosphate + D-glucose  (cytosol)
   Genes: (g.23654.CDS.2470 or g.23654.CDS.1675) and (g.23654.CDS.1675 or g.23654.CDS.2470)

7. alpha,alpha-Trehalose:orthophosphate beta-D-glucosyltransferase
   hydrogenphosphate + Trehalose ⇌ beta D-Glucose 1-phosphate + D-glucose  (cytosol)
   Genes: (g.23654.CDS.2470 or g.23654.CDS.1675) and (g.23654.CDS.2470 or g.23654.CDS.1675)

8. 1,4-beta-D-Glucan glucohydrolase, reversible
   cellobiose + Water ⇌ 2 beta D-glucose  (cytosol)
   Genes: g.23654.CDS.2042

9. beta-fructofuranosidase, EC 3.2.1.26
   Water + Sucrose 6-phosphate → D-Fructose + D-Glucose 6-phosphate  (cytosol)
   Genes: g.23654.CDS.805

10. alpha,alpha-trehalose-phosphate synthase (UDP-forming), EC 2.4.1.15
   D-Glucose 6-phosphate + UDPglucose → proton + alpha,alpha-Trehalose 6-phosphate + UDP  (cytosol)
   Genes: g.23654.CDS.204

11. glycogen phosphorylase
   Glycogen + hydrogenphosphate → D-Glucose 1-phosphate  (cytosol)
   Genes: g.23654.CDS.2057

12. 3 phospho D glyceroyl phosphate alpha D glucose 1 phosphate 6 phosphotransferase
   3-Phospho-D-glyceroyl phosphate + D-Glucose 1-phosphate ⇌ 3-Phospho-D-glycerate + Alpha-D-Glucose 1,6-bisphosphate  (cytosol)
   Genes: g.23654.CDS.2509

13. maltose-6-phosphate hydrolase
   Water + Maltose 6-phosphate → D-Glucose 6-phosphate + D-glucose  (cytosol)

14. maltose trehalose isomerase, EC 5.4.99.16
   Trehalose ⇌ Maltose  (cytosol)
   Genes: g.23654.CDS.1447

15. Amylomaltase (maltotriose), EC 2.4.1.25
   Maltose + maltotriose → D-glucose + Maltotetraose  (cytosol)
   Genes: g.23654.CDS.2389

16. Amylomaltase (maltotetraose), EC 2.4.1.25
   Maltose + Maltotetraose → D-glucose + maltopentaose  (cytosol)
   Genes: g.23654.CDS.2389

17. Amylomaltase (maltopentaose), EC 2.4.1.25
   Maltose + maltopentaose → D-glucose + Maltohexaose  (cytosol)
   Genes: g.23654.CDS.2389

18. Amylomaltase (maltohexaose), EC 2.4.1.25
   Maltose + Maltohexaose → D-glucose + maltoheptaose  (cytosol)
   Genes: g.23654.CDS.2389

19. Alpha-Glucosidase, EC 3.2.1.20
   Water + Maltose → 2 D-glucose  (cytosol)
   Genes: (g.23654.CDS.1412 or g.23654.CDS.1866) or (g.23654.CDS.992 or g.23654.CDS.764) or g.23654.CDS.457

Genes: g.23654.CDS.2389, g.23654.CDS.2042, g.23654.CDS.805, g.23654.CDS.2509, g.23654.CDS.2057, g.23654.CDS.1412, g.23654.CDS.1866, g.23654.CDS.992, g.23654.CDS.764, g.23654.CDS.457, g.23654.CDS.2470, g.23654.CDS.1675, g.23654.CDS.1447, g.23654.CDS.204

Subsystem: Starch and sucrose metabolism